One subsystem of AGORA2 Escherichia coli O104 H4 str C236 11, a genome-scale metabolic model of Escherichia coli O104 H4 str C236 11, version 2.01: 13 reactions and 21 genes.

1. D-Glutamate hydro-lyase (cyclizing)
   D-Glutamate <-> 5-Oxo-D-proline + Water  (cytosol)
   Genes: EUBG_RS09105

2. glutamate racemase, EC 5.1.1.3
   D-Glutamate <-> L-glutamate  (cytosol)
   Genes: 1048256.3.5000.peg
   MetaNetX MNXR31606

3. 4-aminobutyrate transaminase, EC 2.6.1.19
   4-Aminobutanoate + 2-Oxoglutarate <-> L-glutamate + Succinic semialdehyde  (cytosol)
   Genes: EUBG_RS16250 or EUBG_RS08920
   MetaNetX MNXR30569

4. L-Alanine Transaminase, EC 2.6.1.2
   2-Oxoglutarate + L-alanine <-> L-glutamate + Pyruvate  (cytosol)
   Genes: 1048256.3.3095.peg
   Rhea 19456; KEGG R00258; MetaNetX MNXR95698

5. ATP:L-glutamate 1-phosphotransferase
   ATP + L-glutamate + proton <-> ADP + L-Glutamyl 1-phosphate  (cytosol)
   Genes: EUBG_RS07555 or WP_000111269.1

6. Glutamine Synthetase, EC 6.3.1.2
   ATP + L-glutamate + Ammonium -> ADP + L-glutamine + proton + hydrogenphosphate  (cytosol)
   Genes: 1048256.3.4891_18.peg
   Rhea 16172; KEGG R00253; MetaNetX MNXR100024

7. glutaminase, EC 1.4.1.13, 1.4.7.1, 3.5.1.2, 3.5.1.38, 4.3.3.6, 6.3.4.2, 6.3.5.2, 6.3.5.4, 6.3.5.5
   L-glutamine + Water -> L-glutamate + Ammonium  (cytosol)
   Genes: 1048256.3.2127.peg or 1048256.3.844.peg
   Rhea 15892; KEGG R00256; MetaNetX MNXR100030

8. Glutamate Decarboxylase, EC 4.1.1.15
   L-glutamate + proton -> 4-Aminobutanoate + Carbon dioxide  (cytosol)
   Genes: (EUBG_RS15485 or EUBG_RS04160) or (WP_000978647.1 or WP_001295380.1)
   Rhea 17788; KEGG R00261; MetaNetX MNXR95942

9. glutamate dehydrogenase (NADP), EC 1.4.1.4
   L-glutamate + Water + Nicotinamide adenine dinucleotide phosphate <-> 2-Oxoglutarate + proton + Nicotinamide adenine dinucleotide phosphate - reduced + Ammonium  (cytosol)
   Genes: 1048256.3.2466_8.peg
   MetaNetX MNXR82980

10. L-Glutamate:NADP+ oxidoreductase (transaminating), EC 1.4.1.13
   2 L-glutamate + Nicotinamide adenine dinucleotide phosphate <-> 2-Oxoglutarate + L-glutamine + proton + Nicotinamide adenine dinucleotide phosphate - reduced  (cytosol)
   Genes: (EUBG_RS05705 or EUBG_RS09045) and EUBG_RS05710
   MetaNetX MNXR31609

11. glutamate synthase (NADH2), EC 1.4.1.13
   2-Oxoglutarate + L-glutamine + proton + Nicotinamide adenine dinucleotide - reduced -> 2 L-glutamate + Nicotinamide adenine dinucleotide  (cytosol)
   Genes: 1048256.3.4150_1.peg or 1048256.3.4151_2.peg
   MetaNetX MNXR31608

12. 1-pyrroline-5-carboxylate dehydrogenase, EC 1.5.1.12
   1-Pyrroline-5-carboxylate + 2 Water + Nicotinamide adenine dinucleotide -> L-glutamate + proton + Nicotinamide adenine dinucleotide - reduced  (cytosol)
   Genes: EUBG_RS18175
   MetaNetX MNXR69619

13. 1-pyrroline-5-carboxylate dehydrogenase, EC 1.5.1.12
   L-Glutamate 5-semialdehyde + Water + Nicotinamide adenine dinucleotide -> L-glutamate + 2 proton + Nicotinamide adenine dinucleotide - reduced  (cytosol)
   Genes: EUBG_RS18175
   MetaNetX MNXR32297

Genes: EUBG_RS16250, EUBG_RS08920, 1048256.3.3095.peg, EUBG_RS07555, WP_000111269.1, 1048256.3.4891_18.peg, EUBG_RS15485, EUBG_RS04160, WP_000978647.1, WP_001295380.1, 1048256.3.2466_8.peg, EUBG_RS09105, 1048256.3.2127.peg, 1048256.3.844.peg, EUBG_RS05705, EUBG_RS09045, EUBG_RS05710, 1048256.3.5000.peg, 1048256.3.4150_1.peg, 1048256.3.4151_2.peg, EUBG_RS18175

Subsystem: Glutamate metabolism